Galactose metabolism in Yarrowia lipolytica CLIB122
Subsystem of 12918_2018_542_MOESM2_ESM (PNNL-CompBio/Yarrowia-Modeling), a genome-scale metabolic model of Yarrowia lipolytica CLIB122. It holds 10 reactions and 5 genes.

reaction | equation | compartment | EC | gene rule | PMID
EPMGH: Epimelibiose galactohydrolase | H2O + Epimelibiose <-> D_Galactose + D_Mannose | cytoplasm | 3.2.1.22 | - | -
GALIGH: 1 alpha D Galactosyl myo inositol galactohydrolase | H2O + 1 alpha D Galactosyl myo inositol <-> D_Galactose + myo | cytoplasm | 3.2.1.22 | - | -
GALK: galactokinase | ATP + D_Galactose -> H + ADP + alpha D Galactose 1 phosphate | cytoplasm | - | YALI0C13090g | -
GALT: galactose 1 phosphate uridylyltransferase | H + UTP + alpha D Galactose 1 phosphate -> Diphosphate + UDPgalactose | cytoplasm | 2.7.7.10, 2.7.7.64 | - | -
UDPG4E: UDPglucose 4 epimerase | UDPglucose <-> UDPgalactose | cytoplasm | 5.1.3.2 | YALI0E26829g | -
UGLT: UDPglucose hexose 1 phosphate uridylyltransferase | UDPglucose + alpha D Galactose 1 phosphate -> UDPgalactose + D Glucose 1 phosphate | cytoplasm | 2.7.7.12 | YALI0F23947g | -
GALU: UTP glucose 1 phosphate uridylyltransferase | H + UTP + D Glucose 1 phosphate <-> UDPglucose + Diphosphate | cytoplasm | - | YALI0A02310g | -
GGLGH: Galactosylglycerol galactohydrolase | H2O + Galactosylglycerol <-> Glycerol + D_Galactose | cytoplasm | 3.2.1.22 | - | -
GALS3: a galactosidase melibiose | H2O + Melibiose -> D_Glucose + D_Galactose | cytoplasm | 3.2.1.22 | - | -
MALT: alpha glucosidase | H2O + Maltose -> 2 D_Glucose | cytoplasm | 3.2.1.20 | (YALI0C06798g) or (YALI0C06798g) | -